AGORA2 Acinetobacter baumannii TCDC AB0715: Nitrogen metabolism
Organism: Acinetobacter baumannii TCDC AB0715
3 reactions and 2 genes.

1. nitrate reductase NADH, EC 1.7.1.1
   H+ + NADH + Nitrate => H2O + NAD+ + Nitrite  (cytosol)
   Genes: 980514.3.2402_34.peg

2. nitrate reductase NADPH, EC 1.7.1.3
   H+ + NADPH + Nitrate => H2O + NADP+ + Nitrite  (cytosol)
   Genes: 980514.3.2402_34.peg

3. Ureidoglycolate hydrolase, EC 3.5.3.19
   H2O + 2 H+ + (-)-Ureidoglycolate => CO2 + glyoxylate + 2 Ammonium  (cytosol)
   Genes: Acinetobacter_baumannii_TCDC_AB0715__.RAST.CDS.3921

Genes: 980514.3.2402_34.peg, Acinetobacter_baumannii_TCDC_AB0715__.RAST.CDS.3921